One subsystem of 1496.2021.PATRIC.KEGGprot.bhi (csbl/cdifficile_diet_interactions), a genome-scale metabolic model of an organism or community that the file does not name: 8 reactions and 15 genes.
The model file names no subsystems; reactions are grouped by the subsystem or pathway that their identifiers have in BiGG, VMH, KEGG or MetaCyc, so a group may be only a fragment of its pathway.
The model names genes by KEGG entries, such as pob:LPB03_09055. These are probably homologs, not this organism's own genes.

1. Monoacylglycerol Acylhydrolase, EC 3.1.1.23, 3.1.1.79
   Glyceride + H2O <=> Glycerol + Carboxylic acid + H+  (cytosol)
   Genes: pob:LPB03_09055 or spoi:IMCC21906_03046

2. ATP:glycerol 3-phosphotransferase, EC 2.7.1.30
   ATP + Glycerol <=> ADP + H+ + Glycerol-3-phosphate  (cytosol)
   Genes: cdf:CD630_13820 or cdf:CD630_07410

3. Sn-Glycerol-3-Phosphate Phosphohydrolase, EC 3.1.3.21
   Glycerol-3-phosphate + H2O => Glycerol + Phosphate  (cytosol)
   Genes: vig:BKP57_15180

4. Acyl-Coa:1,2-Diacyl-Sn-Glycerol O-Acyltransferase, EC 2.3.1.20
   Triglyceride + CoA <=> Acyl-CoA + 1,2-Diacyl-sn-glycerol  (cytosol)
   Genes: sals:SLNWT_5536

5. ATP:1,2-diacylglycerol 3-phosphotransferase, EC 2.7.1.107
   1,2-Diacyl-sn-glycerol + ATP <=> 1,2-diacyl-sn-glycerol 3-phosphate + ADP + H+  (cytosol)
   Genes: pdc:CDIF630_02283 or cdf:CD630_24390 or apr:Apre_0330

6. UDPglucose:1,2-diacylglycerol 3-D-glucosyltransferase, EC 2.4.1.157, 2.4.1.336
   UDP-glucose + 1,2-Diacyl-sn-glycerol <=> Glcbeta1->3acyl2Gro + UDP  (cytosol)
   Genes: cdf:CD630_13440 or mpz:Marpi_0366 or tnr:Thena_0183 or tur:AT726_09390 or cdf:CD630_00190

7. Diglucosyl diacylglycerol synthase, EC 2.4.1.-, 2.4.1.315
   Glcbeta1->3acyl2Gro + UDP-glucose <=> Diglucosyl-diacylglycerol + UDP  (cytosol)
   Genes: cdf:CD630_13440 or tur:AT726_09390 or cdf:CD630_00190

8. D-Glyceraldehyde:Nad+ Oxidoreductase, EC 1.2.1.3
   H2O + NAD + D-Glyceraldehyde => NADH + 2 H+ + Glycerate  (cytosol)
   Genes: cdf:CD630_22060

Subsystem: Glycerolipid metabolism